# Nucleotide metabolism - Phaeobacter porticola
KEGG pathway php01232
Organism: Phaeobacter porticola (Prokaryotes > Bacteria > Alphaproteobacteria > Phaeobacter)
Genes are placed on KEGG's reference pathway by orthology. The organism may not use every step.
Class: Pathway map

Guanine ribonucleotide biosynthesis, IMP => GDP,GTP (module M00050, complete in this genome):
Step 1: IMP => Xanthosine 5'-phosphate. IMP + NAD+ + H2O <=> Xanthosine 5'-phosphate + NADH + H+ (R01130, EC 1.1.1.205). Catalysed by IMP dehydrogenase: guaB (PhaeoP97_01522).
Step 2: Xanthosine 5'-phosphate => GMP. ATP + Xanthosine 5'-phosphate + Ammonia <=> AMP + Diphosphate + GMP (R01230, EC 6.3.5.2). Catalysed by GMP synthase (glutamine-hydrolysing): guaA (PhaeoP97_01460). Alternatively: ATP + Xanthosine 5'-phosphate + L-Glutamine + H2O <=> AMP + Diphosphate + GMP + L-Glutamate (R01231, EC 6.3.5.2). Catalysed by GMP synthase (glutamine-hydrolysing): guaA.
Step 3: GMP <=> GDP. ATP + GMP <=> ADP + GDP (R00332, EC 2.7.4.8). Catalysed by guanylate kinase: gmk (PhaeoP97_01594).
Step 4: GDP <=> GTP. ATP + GDP <=> ADP + GTP (R00330, EC 2.7.4.6). Catalysed by nucleoside-diphosphate kinase: ndk (PhaeoP97_01974).

Pyrimidine ribonucleotide biosynthesis, UMP => UDP/UTP,CDP/CTP (module M00052, complete in this genome):
Step 1: UMP <=> UDP. ATP + UMP <=> ADP + UDP (R00158, EC 2.7.4.22). Catalysed by uridylate kinase: pyrH (PhaeoP97_01417).
Step 2: UDP <=> UTP. ATP + UDP <=> ADP + UTP (R00156, EC 2.7.4.6). Catalysed by nucleoside-diphosphate kinase: ndk.
Step 3: UTP => CTP. ATP + UTP + Ammonia <=> ADP + Orthophosphate + CTP (R00571, EC 6.3.4.2). Catalysed by CTP synthase: pyrG (PhaeoP97_02258). Alternatively: ATP + UTP + L-Glutamine + H2O <=> ADP + Orthophosphate + CTP + L-Glutamate (R00573, EC 6.3.4.2). Catalysed by CTP synthase: pyrG.
Step 4: CTP <=> CDP. ATP + CDP <=> ADP + CTP (R00570, EC 2.7.4.6). Catalysed by nucleoside-diphosphate kinase: ndk.

Adenine ribonucleotide degradation, AMP => Urate (module M00958, complete in this genome):
Step 1: AMP => IMP. Reaction R00181. No gene is listed for this step.
Step 2: IMP => Inosine. IMP + H2O <=> Inosine + Orthophosphate (R01126, EC 3.1.3.5). Catalysed by 5'/3'-nucleotidase: surE (PhaeoP97_01049); 5'-nucleotidase / UDP-sugar diphosphatase: PhaeoP97_01213.
Step 3: From the substrate of step 1: AMP => Adenosine. AMP + H2O <=> Adenosine + Orthophosphate (R00183, EC 3.1.3.5). Catalysed by 5'/3'-nucleotidase: surE; 5'-nucleotidase / UDP-sugar diphosphatase: PhaeoP97_01213.
Step 4: Adenosine => Inosine. Adenosine + H2O <=> Inosine + Ammonia (R01560, EC 3.5.4.4). Catalysed by purine-nucleoside/S-methyl-5'-thioadenosine phosphorylase / adenosine deaminase: PhaeoP97_02346.
Step 5: Inosine <=> Hypoxanthine. Inosine + Orthophosphate <=> Hypoxanthine + alpha-D-Ribose 1-phosphate (R01863, EC 2.4.2.1). Catalysed by purine-nucleoside phosphorylase: deoD (PhaeoP97_02973); purine-nucleoside/S-methyl-5'-thioadenosine phosphorylase / adenosine deaminase: PhaeoP97_02346.
Step 6: Hypoxanthine => Xanthine. Hypoxanthine + NAD+ + H2O <=> Xanthine + NADH + H+ (R01768, EC 1.17.1.4). Catalysed by xanthine dehydrogenase small subunit: xdhA (PhaeoP97_00693); xanthine dehydrogenase large subunit: xdhB (PhaeoP97_00692).
Step 7: Xanthine => Urate. Xanthine + NAD+ + H2O <=> Urate + NADH + H+ (R02103, EC 1.17.1.4). Catalysed by xanthine dehydrogenase small subunit: xdhA; xanthine dehydrogenase large subunit: xdhB.

Adenine ribonucleotide biosynthesis, IMP => ADP,ATP (module M00049, complete in this genome):
Step 1: IMP => N6-(1,2-Dicarboxyethyl)-AMP. GTP + IMP + L-Aspartate <=> GDP + Orthophosphate + N6-(1,2-Dicarboxyethyl)-AMP (R01135, EC 6.3.4.4). Catalysed by adenylosuccinate synthase: purA (PhaeoP97_02253).
Step 2: N6-(1,2-Dicarboxyethyl)-AMP => AMP. N6-(1,2-Dicarboxyethyl)-AMP <=> Fumarate + AMP (R01083, EC 4.3.2.2). Catalysed by adenylosuccinate lyase: purB (PhaeoP97_01915).
Step 3: AMP <=> ADP. ATP + AMP <=> 2 ADP (R00127, EC 2.7.4.3). Catalysed by adenylate kinase: adk1 (PhaeoP97_00413), adk2 (PhaeoP97_01291).
Step 4: ADP <=> ATP. ATP + NDP <=> ADP + Nucleoside triphosphate (R00331, EC 2.7.4.6). Catalysed by nucleoside-diphosphate kinase: ndk.

Guanine ribonucleotide degradation, GMP => Urate (module M00959, complete in this genome):
Step 1: GMP => Guanosine. GMP + H2O <=> Guanosine + Orthophosphate (R01227, EC 3.1.3.5). Catalysed by 5'/3'-nucleotidase: surE; 5'-nucleotidase / UDP-sugar diphosphatase: PhaeoP97_01213.
Step 2: Guanosine <=> Guanine. Guanosine + Orthophosphate <=> Guanine + alpha-D-Ribose 1-phosphate (R02147, EC 2.4.2.1). Catalysed by purine-nucleoside phosphorylase: deoD; purine-nucleoside/S-methyl-5'-thioadenosine phosphorylase / adenosine deaminase: PhaeoP97_02346.
Step 3: Guanine => Xanthine. Guanine + H2O <=> Xanthine + Ammonia (R01676, EC 3.5.4.3). Catalysed by guanine deaminase: guaD (PhaeoP97_02151).
Step 4: Xanthine => Urate. Reaction R02103 (xdhA, xdhB), as in step 7 of module M00958.

Deoxyribonucleotide biosynthesis, ADP/GDP/CDP/UDP => dATP/dGTP/dCTP/dUTP (module M00053, partly present):
Step 1: ADP => dADP. dADP + Thioredoxin disulfide + H2O <=> Thioredoxin + ADP (R02017, EC 1.17.4.1). Catalysed by ribonucleoside-diphosphate reductase alpha chain: nrdJ (PhaeoP97_01683), PhaeoP97_02501.
Step 2: dADP <=> dATP. ATP + dADP <=> ADP + dATP (R01137, EC 2.7.4.6). Catalysed by nucleoside-diphosphate kinase: ndk.
Step 3: New starting compound: GDP => dGDP. dGDP + Thioredoxin disulfide + H2O <=> GDP + Thioredoxin (R02019, EC 1.17.4.1). Catalysed by ribonucleoside-diphosphate reductase alpha chain: nrdJ, PhaeoP97_02501.
Step 4: dGDP <=> dGTP. ATP + dGDP <=> ADP + dGTP (R01857, EC 2.7.4.6). Catalysed by nucleoside-diphosphate kinase: ndk.
Step 5: New starting compound: CDP => dCDP. dCDP + Thioredoxin disulfide + H2O <=> Thioredoxin + CDP (R02024, EC 1.17.4.1). Catalysed by ribonucleoside-diphosphate reductase alpha chain: nrdJ, PhaeoP97_02501.
Step 6: dCDP <=> dCTP. ATP + dCDP <=> ADP + dCTP (R02326, EC 2.7.4.6). Catalysed by nucleoside-diphosphate kinase: ndk.
Step 7: New starting compound: UDP <=> dUDP. dUDP + Thioredoxin disulfide + H2O <=> Thioredoxin + UDP (R02018, EC 1.17.4.1). Catalysed by ribonucleoside-diphosphate reductase alpha chain: nrdJ, PhaeoP97_02501.
Step 8: dUDP <=> dUTP. ATP + dUDP <=> ADP + dUTP (R02331, EC 2.7.4.6). Catalysed by nucleoside-diphosphate kinase: ndk.

Pyrimidine deoxyribonucleotide biosynthesis, UDP => dTTP (module M00938, partly present):
Step 1: UDP <=> dUDP. Reaction R02018 (nrdJ, PhaeoP97_02501), as in step 7 of module M00053.
Step 2: dUDP <=> dUTP. Reaction R02331 (ndk), as in step 8 of module M00053.
Step 3: dUTP => dUMP. dUTP + H2O <=> dUMP + Diphosphate (R02100, EC 3.6.1.23). Catalysed by dUTP diphosphatase: dut (PhaeoP97_02606).
Step 4: dUMP => dTMP. dUMP + 5,10-Methylenetetrahydrofolate <=> Dihydrofolate + dTMP (R02101, EC 2.1.1.45). Catalysed by thymidylate synthase: thyA (PhaeoP97_02083).
Step 5: dTMP => dTDP. ATP + dTMP <=> ADP + dTDP (R02094, EC 2.7.4.9). Catalysed by dTMP kinase: PhaeoP97_02519.
Step 6: dTDP <=> dTTP. ATP + dTDP <=> ADP + dTTP (R02093, EC 2.7.4.6). Catalysed by nucleoside-diphosphate kinase: ndk.

Further reactions:
* AMP => Adenine. AMP + H2O <=> Adenine + D-Ribose 5-phosphate (R00182, EC 3.2.2.4). Catalysed by AMP nucleosidase: amn (PhaeoP97_03326).
* Adenine <=> AMP. AMP + Diphosphate <=> Adenine + 5-Phospho-alpha-D-ribose 1-diphosphate (R00190, EC 2.4.2.7). Catalysed by adenine phosphoribosyltransferase: apt (PhaeoP97_02718).
* Adenine => Hypoxanthine. Adenine + H2O <=> Hypoxanthine + Ammonia (R01244, EC 3.5.4.2). Catalysed by adenine deaminase: ade (PhaeoP97_03325).
* Hypoxanthine => IMP. IMP + Diphosphate <=> Hypoxanthine + 5-Phospho-alpha-D-ribose 1-diphosphate (R01132, EC 2.4.2.8). Catalysed by hypoxanthine phosphoribosyltransferase: hpt (PhaeoP97_01468).
* dGTP => Deoxyguanosine. dGTP + H2O <=> Deoxyguanosine + Triphosphate (R01856, EC 3.1.5.1). Catalysed by dGTPase: PhaeoP97_01107.
* dGMP => Deoxyguanosine. dGMP + H2O <=> Deoxyguanosine + Orthophosphate (R01968, EC 3.1.3.5, 3.1.3.89). Catalysed by 5'/3'-nucleotidase: surE; 5'-nucleotidase: PhaeoP97_03406; 5'-nucleotidase / UDP-sugar diphosphatase: PhaeoP97_01213.
* Deoxyguanosine <=> Guanine. Deoxyguanosine + Orthophosphate <=> Guanine + 2-Deoxy-D-ribose 1-phosphate (R01969, EC 2.4.2.1). Catalysed by purine-nucleoside phosphorylase: deoD.
* Guanine => GMP. GMP + Diphosphate <=> Guanine + 5-Phospho-alpha-D-ribose 1-diphosphate (R01229, EC 2.4.2.22, 2.4.2.8). Catalysed by hypoxanthine phosphoribosyltransferase: hpt; xanthine phosphoribosyltransferase: gpt (PhaeoP97_01690).
* dGMP <=> dGDP. ATP + dGMP <=> ADP + dGDP (R02090, EC 2.7.4.8). Catalysed by guanylate kinase: gmk.
* Cytosine => Uracil. Cytosine + H2O <=> Uracil + Ammonia (R00974, EC 3.5.4.1). Catalysed by cytosine/creatinine deaminase: codA (PhaeoP97_02639).
* Uracil => UMP. UMP + Diphosphate <=> Uracil + 5-Phospho-alpha-D-ribose 1-diphosphate (R00966, EC 2.4.2.9). Catalysed by uracil phosphoribosyltransferase: upp (PhaeoP97_01193).
* UMP => Uridine. UMP + H2O <=> Uridine + Orthophosphate (R00963, EC 3.1.3.5). Catalysed by 5'/3'-nucleotidase: surE; 5'-nucleotidase / UDP-sugar diphosphatase: PhaeoP97_01213.
* CMP => Cytidine. CMP + H2O <=> Cytidine + Orthophosphate (R00511, EC 3.1.3.5). Catalysed by 5'/3'-nucleotidase: surE; 5'-nucleotidase / UDP-sugar diphosphatase: PhaeoP97_01213.
* CMP <=> CDP. ATP + CMP <=> ADP + CDP (R00512, EC 2.7.4.25). Catalysed by CMP/dCMP kinase: cmk (PhaeoP97_02872).
* Cytidine => Uridine. Cytidine + H2O <=> Uridine + Ammonia (R01878, EC 3.5.4.5). Catalysed by cytidine deaminase: cdd (PhaeoP97_01190).
* dUMP => dUDP. ATP + dUMP <=> ADP + dUDP (R02098, EC 2.7.4.9). Catalysed by dTMP kinase: PhaeoP97_02519.
* dUMP => Deoxyuridine. dUMP + H2O <=> Deoxyuridine + Orthophosphate (R02102, EC 3.1.3.5, 3.1.3.89). Catalysed by 5'/3'-nucleotidase: surE; 5'-nucleotidase: PhaeoP97_03406; 5'-nucleotidase / UDP-sugar diphosphatase: PhaeoP97_01213.
* Deoxyuridine => dUMP. ATP + Deoxyuridine <=> ADP + dUMP (R02099, EC 2.7.1.21). Catalysed by thymidine kinase: tdk (PhaeoP97_02338).
* dCMP => Deoxycytidine. dCMP + H2O <=> Deoxycytidine + Orthophosphate (R01664, EC 3.1.3.5, 3.1.3.89). Catalysed by 5'/3'-nucleotidase: surE; 5'-nucleotidase: PhaeoP97_03406; 5'-nucleotidase / UDP-sugar diphosphatase: PhaeoP97_01213.
* dCMP <=> dCDP. ATP + dCMP <=> ADP + dCDP (R01665, EC 2.7.4.25). Catalysed by CMP/dCMP kinase: cmk.
* Deoxycytidine => Deoxyuridine. Deoxycytidine + H2O <=> Deoxyuridine + Ammonia (R02485, EC 3.5.4.5). Catalysed by cytidine deaminase: cdd.
* dCTP => dUTP. dCTP + H2O <=> dUTP + Ammonia (R02325, EC 3.5.4.13). Catalysed by dCTP deaminase: PhaeoP97_01115.
* dTMP => Thymidine. dTMP + H2O <=> Thymidine + Orthophosphate (R01569, EC 3.1.3.5, 3.1.3.89). Catalysed by 5'/3'-nucleotidase: surE; 5'-nucleotidase: PhaeoP97_03406; 5'-nucleotidase / UDP-sugar diphosphatase: PhaeoP97_01213.
* Thymidine => dTMP. ATP + Thymidine <=> ADP + dTMP (R01567, EC 2.7.1.21). Catalysed by thymidine kinase: tdk.
* Thymidine <=> Thymine. Thymidine + Orthophosphate <=> Thymine + 2-Deoxy-D-ribose 1-phosphate (R01570, EC 2.4.2.4). Catalysed by thymidine phosphorylase: deoA (PhaeoP97_01191).
* dTTP => dTMP. dTTP + H2O <=> dTMP + Diphosphate (R11323, EC 3.6.1.9, 3.6.1.-). Catalysed by nucleoside triphosphate diphosphatase: mazG (PhaeoP97_01994); nucleoside triphosphate pyrophosphatase: PhaeoP97_03108, PhaeoP97_03432.
* Adenosine <=> Adenine. Adenosine + Orthophosphate <=> Adenine + alpha-D-Ribose 1-phosphate (R01561, EC 2.4.2.1). Catalysed by purine-nucleoside phosphorylase: deoD; purine-nucleoside/S-methyl-5'-thioadenosine phosphorylase / adenosine deaminase: PhaeoP97_02346.
* Xanthine => Xanthosine 5'-phosphate. Xanthosine 5'-phosphate + Diphosphate <=> Xanthine + 5-Phospho-alpha-D-ribose 1-diphosphate (R02142, EC 2.4.2.22, 2.4.2.8). Catalysed by hypoxanthine phosphoribosyltransferase: hpt; xanthine phosphoribosyltransferase: gpt.
* Xanthosine 5'-phosphate => Xanthosine. Xanthosine 5'-phosphate + H2O <=> Xanthosine + Orthophosphate (R02719, EC 3.1.3.5). Catalysed by 5'/3'-nucleotidase: surE; 5'-nucleotidase / UDP-sugar diphosphatase: PhaeoP97_01213.
* Xanthosine <=> Xanthine. Xanthosine + Orthophosphate <=> Xanthine + alpha-D-Ribose 1-phosphate (R02297, EC 2.4.2.1). Catalysed by purine-nucleoside phosphorylase: deoD.
* ATP => AMP. ATP + H2O <=> AMP + Diphosphate (R00087, EC 3.6.1.9). Catalysed by nucleoside triphosphate diphosphatase: mazG.
* GTP => GMP. GTP + H2O <=> GMP + Diphosphate (R00426, EC 3.6.1.9). Catalysed by nucleoside triphosphate diphosphatase: mazG.
* UTP => UMP. UTP + H2O <=> UMP + Diphosphate (R00662, EC 3.6.1.9, 3.6.1.-). Catalysed by nucleoside triphosphate diphosphatase: mazG; nucleoside triphosphate pyrophosphatase: PhaeoP97_03108, PhaeoP97_03432.
* CTP => CMP. CTP + H2O <=> CMP + Diphosphate (R00515, EC 3.6.1.9, 3.6.1.-). Catalysed by nucleoside triphosphate diphosphatase: mazG; nucleoside triphosphate pyrophosphatase: PhaeoP97_03108, PhaeoP97_03432.
* XTP => Xanthosine 5'-phosphate. XTP + H2O <=> Xanthosine 5'-phosphate + Diphosphate (R02720, EC 3.6.1.66). Catalysed by XTP/dITP diphosphohydrolase: rdgB (PhaeoP97_03443).
* dIDP <=> dITP. ATP + dIDP <=> ADP + dITP (R03530, EC 2.7.4.6). Catalysed by nucleoside-diphosphate kinase: ndk.
* dITP => 2'-Deoxyinosine 5'-phosphate. dITP + H2O <=> 2'-Deoxyinosine 5'-phosphate + Diphosphate (R03531, EC 3.6.1.66). Catalysed by XTP/dITP diphosphohydrolase: rdgB.
* 2'-Deoxyinosine 5'-phosphate => Deoxyinosine. 2'-Deoxyinosine 5'-phosphate + H2O <=> Deoxyinosine + Orthophosphate (R12958, EC 3.1.3.5, 3.1.3.89). Catalysed by 5'/3'-nucleotidase: surE; 5'-nucleotidase: PhaeoP97_03406; 5'-nucleotidase / UDP-sugar diphosphatase: PhaeoP97_01213.
* Deoxyinosine <=> Hypoxanthine. Deoxyinosine + Orthophosphate <=> Hypoxanthine + 2-Deoxy-D-ribose 1-phosphate (R02748, EC 2.4.2.1). Catalysed by purine-nucleoside phosphorylase: deoD.
* IDP <=> ITP. ATP + IDP <=> ADP + ITP (R00722, EC 2.7.4.6). Catalysed by nucleoside-diphosphate kinase: ndk.
* dAMP <=> dADP. ATP + dAMP <=> ADP + dADP (R01547, EC 2.7.4.3). Catalysed by adenylate kinase: adk1, adk2.
* dAMP => Deoxyadenosine. dAMP + H2O <=> Deoxyadenosine + Orthophosphate (R02088, EC 3.1.3.5, 3.1.3.89). Catalysed by 5'/3'-nucleotidase: surE; 5'-nucleotidase: PhaeoP97_03406; 5'-nucleotidase / UDP-sugar diphosphatase: PhaeoP97_01213.
* Deoxyadenosine <=> Adenine. Deoxyadenosine + Orthophosphate <=> Adenine + 2-Deoxy-D-ribose 1-phosphate (R02557, EC 2.4.2.1). Catalysed by purine-nucleoside phosphorylase: deoD.

Modules complete in this genome:
* Adenine ribonucleotide biosynthesis, IMP => ADP,ATP (M00049)
* Guanine ribonucleotide biosynthesis, IMP => GDP,GTP (M00050)
* Pyrimidine ribonucleotide biosynthesis, UMP => UDP/UTP,CDP/CTP (M00052)
* Guanine ribonucleotide degradation, GMP => Urate (M00959)
* Adenine ribonucleotide degradation, AMP => Urate (M00958)
